Alanine, aspartate and glutamate metabolism - Acetobacter pasteurianus 386B
KEGG pathway apk00250
Organism: Acetobacter pasteurianus 386B (Prokaryotes > Bacteria > Alphaproteobacteria > Acetobacter)
Derived from the reference map by orthology, which does not show that the pathway is active here.
Class: Metabolism > Amino acid metabolism

## GABA (gamma-Aminobutyrate) shunt (module M00027, partly present)
Step 1: L-Glutamate => 4-Aminobutanoate. Reaction R00261. No gene is listed for this step.
Step 2: 4-Aminobutanoate <=> Succinate semialdehyde. 4-Aminobutanoate + 2-Oxoglutarate <=> Succinate semialdehyde + L-Glutamate (R01648, EC 2.6.1.19). Catalysed by 4-aminobutyrate aminotransferase / (S)-3-amino-2-methylpropionate transaminase / 5-aminovalerate transaminase: gabT (APA386B_1344).
Step 3: Succinate semialdehyde => Succinate. Succinate semialdehyde + NAD+ + H2O <=> Succinate + NADH + H+ (R00713, EC 1.2.1.16). Catalysed by succinate-semialdehyde dehydrogenase / glutarate-semialdehyde dehydrogenase: APA386B_151, attK (APA386B_921), gabD (APA386B_1506), APA386B_1099. Alternatively: Succinate semialdehyde + NADP+ + H2O <=> Succinate + NADPH + H+ (R00714, EC 1.2.1.16, 1.2.1.79). Catalysed by succinate-semialdehyde dehydrogenase / glutarate-semialdehyde dehydrogenase: APA386B_151, attK, gabD, APA386B_1099.

## Further reactions
- L-Glutamate <=> Ammonia + 2-Oxoglutarate. L-Glutamate + NADP+ + H2O <=> 2-Oxoglutarate + Ammonia + NADPH + H+ (R00248, EC 1.4.1.13). Catalysed by glutamate synthase (NADPH) large chain: gltB (APA386B_893); glutamate synthase (NADPH) small chain: gltD (APA386B_894).
- L-Glutamine + 2-Oxoglutarate => L-Glutamate. 2 L-Glutamate + NADP+ <=> L-Glutamine + 2-Oxoglutarate + NADPH + H+ (R00114, EC 1.4.1.13). Catalysed by glutamate synthase (NADPH) large chain: gltB; glutamate synthase (NADPH) small chain: gltD.
- L-Glutamate => L-Glutamine. ATP + L-Glutamate + Ammonia <=> ADP + Orthophosphate + L-Glutamine (R00253, EC 6.3.1.2). Catalysed by glutamine synthetase: glnA (APA386B_2129).
- L-Glutamine => Ammonia + L-Glutamate. L-Glutamine + H2O <=> L-Glutamate + Ammonia (R00256, EC 3.5.1.2, 6.3.5.5). Catalysed by carbamoyl-phosphate synthase large subunit: carB (APA386B_2500); carbamoyl-phosphate synthase small subunit: carA (APA386B_2501); phosphoribosylformylglycinamidine synthase subunit PurQ / glutaminase: purQ (APA386B_2724).
- L-Glutamine => Carbamoyl phosphate. 2 ATP + L-Glutamine + HCO3- + H2O <=> 2 ADP + Orthophosphate + L-Glutamate + Carbamoyl phosphate (R00575, EC 6.3.5.5). Catalysed by carbamoyl-phosphate synthase large subunit: carB; carbamoyl-phosphate synthase small subunit: carA.
- L-Glutamine => D-Glucosamine 6-phosphate. L-Glutamine + D-Fructose 6-phosphate <=> L-Glutamate + D-Glucosamine 6-phosphate (R00768, EC 2.6.1.16). Catalysed by glutamine---fructose-6-phosphate transaminase (isomerizing): glmS (APA386B_546).
- L-Glutamine => 5-Phosphoribosylamine. 5-Phosphoribosylamine + Diphosphate + L-Glutamate <=> L-Glutamine + 5-Phospho-alpha-D-ribose 1-diphosphate + H2O (R01072, EC 2.4.2.14). Catalysed by amidophosphoribosyltransferase: purF (APA386B_1260).
- (S)-1-Pyrroline-5-carboxylate <=> L-Glutamate. (S)-1-Pyrroline-5-carboxylate + NAD+ + 2 H2O <=> L-Glutamate + NADH + H+ (R00707, EC 1.2.1.88). Catalysed by RHH-type transcriptional regulator, proline utilization regulon repressor / proline dehydrogenase / delta 1-pyrroline-5-carboxylate dehydrogenase: putA (APA386B_2210).
- (S)-1-Pyrroline-5-carboxylate <=> L-Glutamate. (S)-1-Pyrroline-5-carboxylate + NADP+ + 2 H2O <=> L-Glutamate + NADPH + H+ (R00708, EC 1.2.1.88). Catalysed by RHH-type transcriptional regulator, proline utilization regulon repressor / proline dehydrogenase / delta 1-pyrroline-5-carboxylate dehydrogenase: putA.
- L-Aspartate <=> Oxaloacetate. L-Aspartate + 2-Oxoglutarate <=> Oxaloacetate + L-Glutamate (R00355, EC 2.6.1.1). Catalysed by aspartate aminotransferase: aatA (APA386B_861), aatA (APA386B_862), aatA (APA386B_942).
- L-Aspartate => L-Alanine. L-Aspartate <=> L-Alanine + CO2 (R00397, EC 4.1.1.12). Catalysed by aspartate 4-decarboxylase: APA386B_482, asdA (APA386B_1928).
- L-Asparagine => L-Aspartate. L-Asparagine + H2O <=> L-Aspartate + Ammonia (R00485, EC 3.5.1.1). Catalysed by L-asparaginase: ansB (APA386B_481).
- L-Aspartate <=> L-Asparagine. ATP + L-Aspartate + L-Glutamine + H2O <=> AMP + Diphosphate + L-Asparagine + L-Glutamate (R00578, EC 6.3.5.4). Catalysed by asparagine synthase (glutamine-hydrolysing): APA386B_665.
- L-Aspartate => N6-(1,2-Dicarboxyethyl)-AMP. GTP + IMP + L-Aspartate <=> GDP + Orthophosphate + N6-(1,2-Dicarboxyethyl)-AMP (R01135, EC 6.3.4.4). Catalysed by adenylosuccinate synthase: purA (APA386B_1801).
- N6-(1,2-Dicarboxyethyl)-AMP => Fumarate. N6-(1,2-Dicarboxyethyl)-AMP <=> Fumarate + AMP (R01083, EC 4.3.2.2). Catalysed by adenylosuccinate lyase: purB (APA386B_2728).
- L-Aspartate => N-Carbamoyl-L-aspartate. Carbamoyl phosphate + L-Aspartate <=> Orthophosphate + N-Carbamoyl-L-aspartate (R01397, EC 2.1.3.2). Catalysed by aspartate carbamoyltransferase catalytic subunit: pyrB (APA386B_2265).
- L-Aspartate => N-(L-Arginino)succinate. ATP + L-Citrulline + L-Aspartate <=> AMP + Diphosphate + N-(L-Arginino)succinate (R01954, EC 6.3.4.5). Catalysed by argininosuccinate synthase: APA386B_365.
- N-(L-Arginino)succinate => Fumarate. N-(L-Arginino)succinate <=> Fumarate + L-Arginine (R01086, EC 4.3.2.1). Catalysed by argininosuccinate lyase: argH (APA386B_2368).
